GFM_TBepimetabat3256_SEED_model (celawson87/reverseEcology): Ubiquinone and other terpenoid-quinone biosynthesis
Organism: an organism or community that the file does not name
5 reactions and 6 genes.
The model file names no subsystems; reactions are grouped by the subsystem or pathway that their identifiers have in BiGG, VMH, KEGG or MetaCyc, so a group may be only a fragment of its pathway.

- 2-Oxoglutarate + L-Tyrosine <=> p-hydroxyphenylpyruvate + L-Glutamate in the cytosol_0. L-Tyrosine:2-oxoglutarate aminotransferase (EC 2.6.1.5), encoded by kb|g.236059.CDS.1566 and unknown gene.
- Isochorismate + H+ + 2-Oxoglutarate => 2-Succinyl-5-enolpyruvyl-6-hydroxy-3-cyclohexene-1-carboxylate + CO2 in the cytosol_0. 2-succinyl-5-enolpyruvyl-6-hydroxy-3-cyclohexene-1-carboxylate (EC 2.2.1.9), encoded by kb|g.236059.CDS.74.
- Succinylbenzoate + H+ + ATP + CoA => AMP + Succinylbenzoyl-CoA + PPi in the cytosol_0. O-Succinylbenzoate:CoA ligase (AMP-forming) (EC 6.2.1.26), encoded by kb|g.236059.CDS.69 or kb|g.236059.CDS.1479.
- H+ + Succinylbenzoyl-CoA => H2O + 1,4-Dihydroxy-2-naphthoyl-CoA in the cytosol_0. rxn05024 (EC 4.1.3.36), encoded by kb|g.236059.CDS.70.
- H+ + O2 + 2-Octaprenylphenol + NADPH => NADP + H2O + 2-Octaprenyl-6-hydroxyphenol in the cytosol_0. rxn03394 (EC 1.14.13.-), encoded by kb|g.236059.CDS.348.